AGORA2 Escherichia coli O104 H4 str 11 4632 C5: Galactose metabolism
Organism: Escherichia coli O104 H4 str 11 4632 C5
17 reactions and 23 genes.

reaction | equation | compartment | EC | gene rule | PMID
galactose-6-phosphate isomerase | 6-Phospho-D-galactose ⇌ D-Tagatose 6-phosphate | cytosol | 5.3.1.26 | WP_000151732.1 or EUOG_RS16910 | -
Galactitol-1-phosphate dehydrogenase | Galactitol 1-phosphate + NAD+ ⇌ H+ + NADH + D-Tagatose 6-phosphate | cytosol | 1.1.1.251 | (WP_000844245.1 or EUOG_RS05105) or (WP_000844245.1 or EUOG_RS05105) | -
galactonate dehydratase | D-Galactonate → 2-Dehydro-3-deoxy-D-galactonate + H2O | cytosol | 4.2.1.6 | EUOG_RS20935 or EUOG_RS20935 | -
2-dehydro-3-deoxygalactonokinase | 2-Dehydro-3-deoxy-D-galactonate + ATP → 2-Dehydro-3-deoxy-D-galactonate 6-phosphate + ADP + H+ | cytosol | 2.7.1.58 | EUOG_RS20925 | -
2-dehydro-3-deoxy-6-phosphogalactonate aldolase | 2-Dehydro-3-deoxy-D-galactonate 6-phosphate ⇌ Glyceraldehyde 3-phosphate + Pyruvate | cytosol | 4.1.2.21 | EUOG_RS20930 or EUOG_RS24450 | -
Tagatose-bisphosphate aldolase | D-Tagatose 1,6-biphosphate ⇌ Dihydroxyacetone phosphate + Glyceraldehyde 3-phosphate | cytosol | 4.1.2.40 | EUOG_RS24055 | -
galactitol-1-phosphate:NAD+ oxidoreductase | Galactitol 1-phosphate + NAD+ ⇌ L-Tagatose 6-phosphate + NADH | cytosol | - | EUOG_RS05105 or WP_000844245.1 | -
3-Ketolactose galactohydrolase | 3-Ketolactose + H2O ⇌ 3-Keto-beta-D-galactose + beta D-glucose | cytosol | - | EUOG_RS15435 | -
b-galactosidase | H2O + Lactose → D-Galactose + D-glucose | cytosol | 3.2.1.23 | EUOG_RS15435 or EUOG_RS15435 | -
D-Galactose:NAD+ 1-oxidoreductase | D-Galactose + H+ + NADH ⇌ galactitol + NAD+ | cytosol | - | WP_001058807.1 | -
D-Galactose:NADP+ 1-Oxidoreductase | D-Galactose + H+ + NADPH ⇌ galactitol + NADP+ | cytosol | 1.1.1.21 | WP_001058807.1 | -
Galactokinase | ATP + D-Galactose → ADP + D-galactopyranose 1-phosphate + H+ | cytosol | 2.7.1.6 | WP_000053415.1 or EUOG_RS13580 | -
Galactose-1-Phosphate Uridylyltransferase | D-galactopyranose 1-phosphate + H+ + UTP ⇌ Diphosphate + UDP-D-galactose(2-) | cytosol | 2.7.7.10, 2.7.7.64 | EUOG_RS13575 or WP_000191531.1 | -
UDPglucose 4-Epimerase | UDPglucose ⇌ UDP-D-galactose(2-) | cytosol | 5.1.3.2 | WP_001265438.1 or EUOG_RS13570 or EUOG_RS05325 | -
UDPglucose-Hexose-1-Phosphate Uridylyltransferase | D-galactopyranose 1-phosphate + UDPglucose ⇌ D-Glucose 1-phosphate + UDP-D-galactose(2-) | cytosol | 2.7.7.12 | - | -
UTP-Glucose-1-Phosphate Uridylyltransferase | D-Glucose 1-phosphate + H+ + UTP ⇌ Diphosphate + UDPglucose | cytosol | 2.7.7.9 | WP_000718995.1 or WP_000183060.1 or EUOG_RS10330 or EUOG_RS05330 | -
1,4-Lactone hydroxyacylhydrolase | 1,4-Lactone + H2O ⇌ 4-Hydroxyacid + H+ | cytosol | - | WP_000635545.1 | -